One subsystem of denitrification_NO_state (tracykuper/mimics), a genome-scale metabolic model of Pseudomonas aeruginosa UCBPP-PA14: 6 reactions and 13 genes.

reaction | equation | compartment | EC | gene rule | PMID
Oxalosuccinate:NADP+ oxidoreductase (decarboxylating) | CO2 + 2-Oxoglutarate -> H+ + Oxalosuccinate | default | 1.1.1.42 | idh [PA14_30180] or icd [PA14_30190] | -
Isocitrate:NADP+ oxidoreductase (decarboxylating) | NADPH + H+ + Oxalosuccinate -> NADP + Isocitrate | default | 1.1.1.42 | idh [PA14_30180] or icd [PA14_30190] | -
Aconitase | Isocitrate -> Citrate | default | 4.2.1.3 | acnB [PA14_41470] or acnA [PA14_44290] | -
Pyruvate dehydrogenase | NAD + CoA + Pyruvate -> NADH + CO2 + Acetyl-CoA | default | 1.2.4.1, 1.8.1.4, 2.3.1.12 | aceA [PA14_66290] and aceF [PA14_66310] and lpd3 [PA14_63850] and PA14_19900 and pdhB [PA14_19910] | -
Pyruvate dehydrogenase (dihydrolipoamide dehydrogenase) reversible | NAD + Dihydrolipoamide -> NADH + H+ + Lipoamide | default | 1.8.1.4 | lpdG [PA14_43970] | -
Fumarase | H2O + Fumarate -> L-Malate | default | 4.2.1.2 | fumC2 [PA14_53220] or fumC1 [PA14_58030] or fumA [PA14_56300] | -

Genes: idh, icd, aceA, aceF, lpd3, PA14_19900, pdhB, lpdG, fumC2, fumC1, fumA, acnB, acnA

Subsystem: Citrate cycle (TCA cycle)